# Pyruvate metabolism - Mucilaginibacter sp. PAMC 26640
KEGG pathway mup00620
Organism: Mucilaginibacter sp. PAMC 26640 (Prokaryotes > Bacteria > Bacteroidota > Mucilaginibacter)
Genes are placed on KEGG's reference pathway by orthology. The organism may not use every step.
Class: Metabolism > Carbohydrate metabolism

## Pyruvate oxidation, pyruvate => acetyl-CoA (module M00307, complete in this genome)
Step 1: Pyruvate + Thiamin diphosphate => 2-(alpha-Hydroxyethyl)thiamine diphosphate. Pyruvate + Thiamin diphosphate <=> 2-(alpha-Hydroxyethyl)thiamine diphosphate + CO2 (R00014, EC 1.2.4.1). Catalysed by pyruvate dehydrogenase E1 component subunit alpha: A0256_04015; pyruvate dehydrogenase E1 component subunit beta: A0256_04720.
Step 2: 2-(alpha-Hydroxyethyl)thiamine diphosphate + Enzyme N6-(lipoyl)lysine <=> [Dihydrolipoyllysine-residue acetyltransferase] S-acetyldihydrolipoyllysine + Thiamin diphosphate (R03270, EC 1.2.4.1). Catalysed by pyruvate dehydrogenase E1 component subunit alpha: A0256_04015; pyruvate dehydrogenase E1 component subunit beta: A0256_04720.
Step 3: [Dihydrolipoyllysine-residue acetyltransferase] S-acetyldihydrolipoyllysine <=> Acetyl-CoA + Enzyme N6-(dihydrolipoyl)lysine. Acetyl-CoA + Enzyme N6-(dihydrolipoyl)lysine <=> CoA + [Dihydrolipoyllysine-residue acetyltransferase] S-acetyldihydrolipoyllysine (R02569, EC 2.3.1.12). Catalysed by pyruvate dehydrogenase E2 component (dihydrolipoyllysine-residue acetyltransferase): A0256_04020.
- Alternative to steps 1-3: Pyruvate => Acetyl-CoA. Pyruvate + CoA + NAD+ <=> Acetyl-CoA + CO2 + NADH + H+ (R00209, EC 1.2.1.104). Catalysed by pyruvate dehydrogenase E1 component subunit alpha: A0256_04015; pyruvate dehydrogenase E1 component subunit beta: A0256_04720; dihydrolipoyl dehydrogenase: A0256_10215, A0256_18430; pyruvate dehydrogenase E2 component (dihydrolipoyllysine-residue acetyltransferase): A0256_04020.
Step 4: Enzyme N6-(dihydrolipoyl)lysine <=> Enzyme N6-(lipoyl)lysine. Enzyme N6-(dihydrolipoyl)lysine + NAD+ <=> Enzyme N6-(lipoyl)lysine + NADH + H+ (R07618, EC 1.8.1.4). Catalysed by dihydrolipoyl dehydrogenase: A0256_10215, A0256_18430.

## C4-dicarboxylic acid cycle, NADP - malic enzyme type (module M00172, partly present)
Step 1: Phosphoenolpyruvate => Oxaloacetate. Orthophosphate + Oxaloacetate <=> H2O + Phosphoenolpyruvate + CO2 (R00345, EC 4.1.1.31). Catalysed by phosphoenolpyruvate carboxylase: A0256_19150.
Step 2: Oxaloacetate <=> (S)-Malate. Reaction R00343. No gene is listed for this step.
Step 3: (S)-Malate <=> Pyruvate + CO2. (S)-Malate + NADP+ <=> Pyruvate + CO2 + NADPH + H+ (R00216, EC 1.1.1.40). Catalysed by malate dehydrogenase (oxaloacetate-decarboxylating)(NADP+): A0256_03735.
Step 4: Pyruvate <=> Phosphoenolpyruvate. Reaction R00206. No gene is listed for this step.

## Further reactions
- Acetyl phosphate <=> Acetate. ATP + Acetate <=> ADP + Acetyl phosphate (R00315, EC 2.7.2.1). Catalysed by acetate kinase: A0256_22305.
- Phosphoenolpyruvate => Pyruvate. ATP + Pyruvate <=> ADP + Phosphoenolpyruvate (R00200, EC 2.7.1.40). Catalysed by pyruvate kinase: A0256_02825.
- Acetyl phosphate => Acetate. Acetyl phosphate + H2O <=> Acetate + Orthophosphate (R00317, EC 3.6.1.7). Catalysed by acylphosphatase: A0256_03690.
- Acetyl-CoA => Acetoacetyl-CoA. 2 Acetyl-CoA <=> CoA + Acetoacetyl-CoA (R00238, EC 2.3.1.9). Catalysed by acetyl-CoA C-acetyltransferase: A0256_17840.
- Pyruvate => Acetate. Pyruvate + Ubiquinone + H2O <=> Acetate + Ubiquinol + CO2 (R03145, EC 1.2.5.1). Catalysed by pyruvate dehydrogenase (quinone): A0256_09430.
- Acetyl-CoA => Malonyl-CoA. ATP + Acetyl-CoA + HCO3- <=> ADP + Orthophosphate + Malonyl-CoA (R00742, EC 6.4.1.2). Catalysed by acetyl-CoA carboxylase, biotin carboxylase subunit: A0256_06170, A0256_18175; acetyl-CoA carboxylase carboxyl transferase subunit alpha: A0256_09870; acetyl-CoA carboxylase carboxyl transferase subunit beta: A0256_11815; acetyl-CoA carboxylase biotin carboxyl carrier protein: A0256_06165.
- (R)-Lactate <=> Pyruvate. (R)-Lactate + NAD+ <=> Pyruvate + NADH + H+ (R00704, EC 1.1.1.28). Catalysed by D-lactate dehydrogenase: A0256_13315, A0256_20075.
- Phosphoenolpyruvate => Pyruvate. Nucleoside triphosphate + Pyruvate <=> NDP + Phosphoenolpyruvate (R02320, EC 2.7.1.40). Catalysed by pyruvate kinase: A0256_02825.
- (S)-Malate <=> Fumarate. (S)-Malate <=> Fumarate + H2O (R01082, EC 4.2.1.2). Catalysed by fumarate hydratase, class II: fumC (A0256_00705), fumC (A0256_07060).
- (S)-Malate <=> Oxaloacetate. (S)-Malate + FAD <=> Oxaloacetate + FADH2 (R01257, EC 1.1.5.4). Catalysed by malate dehydrogenase (quinone): A0256_16430.
- Ethanol <=> Acetaldehyde. Ethanol + NADP+ <=> Acetaldehyde + NADPH + H+ (R00746, EC 1.1.1.2). Catalysed by alcohol dehydrogenase (NADP+): A0256_00070, A0256_20315.
- Acetaldehyde <=> Acetate. Acetaldehyde + NADP+ + H2O <=> Acetate + NADPH + H+ (R00711, EC 1.2.1.-). Catalysed by aldehyde dehydrogenase: A0256_17310.
- Ethanol <=> Acetaldehyde. Ethanol + NAD+ <=> Acetaldehyde + NADH + H+ (R00754, EC 1.1.1.1). Catalysed by S-(hydroxymethyl)glutathione dehydrogenase / alcohol dehydrogenase: A0256_18685; alcohol dehydrogenase, propanol-preferring: A0256_20065.
- (R)-S-Lactoylglutathione => (R)-Lactate. (R)-S-Lactoylglutathione + H2O <=> Glutathione + (R)-Lactate (R01736, EC 3.1.2.6). Catalysed by hydroxyacylglutathione hydrolase: A0256_06685.

## Other genes on the map
- A0256_01460: acetyl-coenzyme

## Modules complete in this genome
- Pyruvate oxidation, pyruvate => acetyl-CoA (M00307)
